Glycolysis / Gluconeogenesis in Pseudomonas aeruginosa
Subsystem of Pseudomonas_aeruginosa_F22031_SEED_model (liaochen1988/Source_code_for_Pseudomonas_Metabolomics_Paper), a genome-scale metabolic model of Pseudomonas aeruginosa. It holds 22 reactions and 38 genes.
The model file names no subsystems; reactions are grouped by the subsystem or pathway that their identifiers have in BiGG, VMH, KEGG or MetaCyc, so a group may be only a fragment of its pathway.

1. ATP oxaloacetate carboxy lyase transphosphorylatingphosphoenolpyruvate forming, EC 4.1.1.49
   ATP + Oxaloacetate → ADP + CO2 + Phosphoenolpyruvate  (cytosol_0)
   Genes: fig|287.6613.peg.2955 or fig|287.6613.peg.5806

2. ITP oxaloacetate carboxy lyase adding ITP phosphoenolpyruvate forming, EC 4.1.1.32
   Oxaloacetate + ITP ⇌ CO2 + Phosphoenolpyruvate + IDP  (cytosol_0)
   Genes: fig|287.6613.peg.5939

3. ATP pyruvate 2 O phosphotransferase, EC 2.7.1.40
   ATP + Pyruvate ⇌ ADP + Phosphoenolpyruvate + H+  (cytosol_0)
   Genes: fig|287.6613.peg.4876 or fig|287.6613.peg.3932

4. 2 phospho D glycerate hydro lyase phosphoenolpyruvate forming, EC 4.2.1.11
   2-Phospho-D-glycerate ⇌ H2O + Phosphoenolpyruvate  (cytosol_0)
   Genes: fig|287.6613.peg.1445

5. GTP oxaloacetate carboxy lyase adding GTPphosphoenolpyruvate forming, EC 4.1.1.32
   Oxaloacetate + GTP → CO2 + GDP + Phosphoenolpyruvate  (cytosol_0)
   Genes: fig|287.6613.peg.5939

6. (S)-Lactate:NAD+ oxidoreductase, EC 1.1.1.27
   NAD + L-Lactate ⇌ NADH + Pyruvate + H+  (cytosol_0)
   Genes: (fig|287.6613.peg.5357 or fig|287.6613.peg.2851) or (fig|287.6613.peg.2851 or fig|287.6613.peg.5357)

7. pyruvate thiamin diphosphate acetaldehydetransferase decarboxylating, EC 1.2.4.1, 2.2.1.6, 4.1.1.1
   Pyruvate + TPP + H+ → CO2 + 2-Hydroxyethyl-ThPP  (cytosol_0)
   Genes: (fig|287.6613.peg.5277 and fig|287.6613.peg.5276) or fig|287.6613.peg.5614

8. 2-(alpha-Hydroxyethyl)thiamine diphosphate:lipoamide, EC 1.2.4.1
   Lipoamide + 2-Hydroxyethyl-ThPP ⇌ TPP + S-Acetyldihydrolipoamide  (cytosol_0)
   Genes: fig|287.6613.peg.5614

9. acetyl-CoA:enzyme N6-(dihydrolipoyl)lysine S-acetyltransferase, EC 2.3.1.12
   Acetyl-CoA + Dihydrolipoamide ⇌ CoA + S-Acetyldihydrolipoamide  (cytosol_0)
   Genes: fig|287.6613.peg.5616 or fig|287.6613.peg.822

10. 2-Phospho-D-glycerate 2,3-phosphomutase, EC 5.4.2.1, 5.4.2.11, 5.4.2.12
   2-Phospho-D-glycerate ⇌ 3-Phosphoglycerate  (cytosol_0)
   Genes: fig|287.6613.peg.5733

11. ATP:3-phospho-D-glycerate 1-phosphotransferase, EC 2.7.2.3
   ATP + 3-Phosphoglycerate ⇌ ADP + 1,3-Bisphospho-D-glycerate  (cytosol_0)
   Genes: fig|287.6613.peg.589

12. D-Glyceraldehyde-3-phosphate:NAD+ oxidoreductase(phosphorylating), EC 1.2.1.12, 1.2.1.59
   NAD + Phosphate + Glyceraldehyde3-phosphate ⇌ NADH + H+ + 1,3-Bisphospho-D-glycerate  (cytosol_0)
   Genes: fig|287.6613.peg.1908

13. 3 phospho D glycerate 1 2 phosphomutase, EC 5.4.2.1, 5.4.2.4
   H+ + 1,3-Bisphospho-D-glycerate ⇌ DPG  (cytosol_0)
   Genes: fig|287.6613.peg.5941 or fig|287.6613.peg.2183

14. D-Glyceraldehyde-3-phosphate:NADP+ oxidoreductase(phosphorylating), EC 1.2.1.13, 1.2.1.59
   NADPH + H+ + 1,3-Bisphospho-D-glycerate → NADP + Phosphate + Glyceraldehyde3-phosphate  (cytosol_0)
   Genes: fig|287.6613.peg.283

15. D glyceraldehyde 3 phosphate aldose ketose isomerase, EC 5.3.1.1
   Glyceraldehyde3-phosphate ⇌ Glycerone-phosphate  (cytosol_0)
   Genes: fig|287.6613.peg.5334

16. Ethanol:NAD+ oxidoreductase, EC 1.1.1.1, 1.1.1.71
   NAD + Ethanol ⇌ NADH + H+ + Acetaldehyde  (cytosol_0)
   Genes: (fig|287.6613.peg.6049 or fig|287.6613.peg.4205 or fig|287.6613.peg.3175 or fig|287.6613.peg.5800 or fig|287.6613.peg.2964 or fig|287.6613.peg.3315) or (fig|287.6613.peg.3315 or fig|287.6613.peg.5800 or fig|287.6613.peg.2964 or fig|287.6613.peg.4205 or fig|287.6613.peg.3175 or fig|287.6613.peg.6049)

17. Acetaldehyde:NAD+ oxidoreductase, EC 1.2.1.3, 1.2.1.5
   H2O + NAD + Acetaldehyde → NADH + Acetate + 2 H+  (cytosol_0)
   Genes: fig|287.6613.peg.5930 or fig|287.6613.peg.1584 or fig|287.6613.peg.3168 or fig|287.6613.peg.784 or fig|287.6613.peg.390 or fig|287.6613.peg.3322 or fig|287.6613.peg.955 or fig|287.6613.peg.236

18. alpha-D-Glucose 1-phosphate 1,6-phosphomutase, EC 5.4.2.2, 5.4.2.5
   Glucose-1-phosphate ⇌ D-glucose-6-phosphate  (cytosol_0)
   Genes: fig|287.6613.peg.5941

19. alpha-D-Glucose 6-phosphate ketol-isomerase, EC 5.1.3.15, 5.3.1.9
   D-glucose-6-phosphate ⇌ beta-D-Glucose 6-phosphate  (cytosol_0)
   Genes: fig|287.6613.peg.5318

20. beta-D-Glucose 6-phosphate ketol-isomerase, EC 5.3.1.9
   beta-D-Glucose 6-phosphate ⇌ D-fructose-6-phosphate  (cytosol_0)
   Genes: fig|287.6613.peg.5318

21. ATP beta D glucose 6 phosphotransferase, EC 2.7.1.1, 2.7.1.2
   ATP + beta-D-Glucose ⇌ ADP + H+ + beta-D-Glucose 6-phosphate  (cytosol_0)
   Genes: fig|287.6613.peg.1910

22. D glucose 1 epimerase, EC 5.1.3.3
   D-Glucose ⇌ beta-D-Glucose  (cytosol_0)
   Genes: fig|287.6613.peg.1918 or fig|287.6613.peg.6044

Genes: fig|287.6613.peg.2955, fig|287.6613.peg.5806, fig|287.6613.peg.5614, fig|287.6613.peg.5939, fig|287.6613.peg.4876, fig|287.6613.peg.3932, fig|287.6613.peg.1908, fig|287.6613.peg.5930, fig|287.6613.peg.1584, fig|287.6613.peg.3168, fig|287.6613.peg.784, fig|287.6613.peg.390, fig|287.6613.peg.3322, fig|287.6613.peg.955, fig|287.6613.peg.236, fig|287.6613.peg.5318, fig|287.6613.peg.5357, fig|287.6613.peg.2851, fig|287.6613.peg.5334, fig|287.6613.peg.5616, fig|287.6613.peg.822, fig|287.6613.peg.1910, fig|287.6613.peg.589, fig|287.6613.peg.5733, fig|287.6613.peg.6049, fig|287.6613.peg.4205, fig|287.6613.peg.3175, fig|287.6613.peg.5800, fig|287.6613.peg.2964, fig|287.6613.peg.3315, fig|287.6613.peg.5277, fig|287.6613.peg.5276, fig|287.6613.peg.1445, fig|287.6613.peg.5941, fig|287.6613.peg.2183, fig|287.6613.peg.283, fig|287.6613.peg.1918, fig|287.6613.peg.6044